A KEGG organism pathway
Organism: Morus notabilis (Eukaryotes > Plants > Eudicots > Mulberry family)
Derived from the reference map by orthology, which does not show that the pathway is active here.
Only part of this genome's gene assignments is listed here.

[Reactions]
trans-Cinnamate => 4-Coumarate. trans-Cinnamate + [Reduced NADPH---hemoprotein reductase] + Oxygen <=> 4-Coumarate + [Oxidized NADPH---hemoprotein reductase] + H2O (R02253, EC 1.14.14.91). Catalysed by trans-cinnamate 4-monooxygenase: 21391595, 21394524, 21401756.
6-Hydroxyhexanoic acid => Adipate semialdehyde. 6-Hydroxyhexanoic acid + NADP+ <=> Adipate semialdehyde + NADPH + H+ (R05231, EC 1.1.1.2). Catalysed by alcohol dehydrogenase (NADP+): 112090924, 21399995, 21399999, 21400001, 21400003.
1-Hydroxymethylnaphthalene => 1-Naphthaldehyde. 1-Hydroxymethylnaphthalene + NAD+ <=> 1-Naphthaldehyde + NADH + H+ (R06917, EC 1.1.1.1). Catalysed by S-(hydroxymethyl)glutathione dehydrogenase / alcohol dehydrogenase: 112091578, 112094712, 21394915, 21394916, 21395940, 21398977.
(2-Naphthyl)methanol => 2-Naphthaldehyde. (2-Naphthyl)methanol + NAD+ <=> 2-Naphthaldehyde + NADH + H+ (R06927, EC 1.1.1.1). Catalysed by S-(hydroxymethyl)glutathione dehydrogenase / alcohol dehydrogenase: 112091578, 112094712, 21394915, 21394916, 21395940, 21398977.
Cinnamoyl-CoA => p-Coumaroyl-CoA. Cinnamoyl-CoA + [Reduced NADPH---hemoprotein reductase] + Oxygen <=> p-Coumaroyl-CoA + [Oxidized NADPH---hemoprotein reductase] + H2O (R08815, EC 1.14.14.91). Catalysed by trans-cinnamate 4-monooxygenase: 21391595, 21394524, 21401756.

This pathway is Degradation of aromatic compounds - Morus notabilis.
KEGG pathway mnt01220
Class: Pathway map
